Pathway: Atrazine degradation - Pseudomonas sp. RU47
KEGG pathway psru00791
Organism: Pseudomonas sp. RU47 (Prokaryotes > Bacteria > other Gammaproteobacteria > Pseudomonas)
Derived from the reference map by orthology, which does not show that the pathway is active here.
Only part of this genome's gene assignments is listed here.
Class: Metabolism > Xenobiotics biodegradation and metabolism

Reactions
- Urea => CO2. Urea + H2O <=> CO2 + 2 Ammonia (R00131, EC 3.5.1.5). Catalysed by urease subunit alpha: ureC (CCX46_02965); urease subunit gamma: ureA (CCX46_02985).
- Urea-1-carboxylate => CO2. Urea-1-carboxylate + H2O <=> 2 CO2 + 2 Ammonia (R00005, EC 3.5.1.54). Catalysed by allophanate hydrolase: atzF (CCX46_06855).
- Urea => HCO3-. Urea + 2 H2O <=> HCO3- + 2 Ammonia (R13420, EC 3.5.1.5). Catalysed by urease subunit alpha: ureC; urease subunit gamma: ureA.
